Exchange and demand reactions in an organism or community that the file does not name
Subsystem of 2014_05_23_models_and_deads (marichards/methanococcus), a genome-scale metabolic model of an organism or community that the file does not name. It holds 37 reactions.

Boundary reactions, extracellular space, both ways: Mg; Phosphate; H; K; Na; Fe2; Cl-; Cytosine; Sulfate; Uracil; Co2; Thiamin; Urea; fe3; H2O; CO2; Zn2; ddca; Nicotinamide_ribonucleotide; Folate; Cu2; Spermine; Mn2; Ca2; Dephospho-CoA; octadecenoate; Cobinamide; Oxidized_glutathione; NH3; Acetate.
Boundary reactions, extracellular space, leaves the system: L-Proline; HYXN; Formate.
Boundary reactions, extracellular space, closed by default: O2.
Boundary reactions, cytosol, leaves the system: Biomass; EX_Methane.
Boundary reactions, cytosol, enters the system: H2.